Drug metabolism - cytochrome P450 in Ehrlichia chaffeensis str. Wakulla
Subsystem of 1249656.3 (emmamglass/PATHGENN), a genome-scale metabolic model of Ehrlichia chaffeensis str. Wakulla. It holds 4 reactions and 2 genes.
The model file names no subsystems; reactions are grouped by the subsystem or pathway that their identifiers have in BiGG, VMH, KEGG or MetaCyc, so a group may be only a fragment of its pathway.
The model names genes by KEGG entries, such as myt:MYE_00095. These are probably homologs, not this organism's own genes.

reaction | equation | compartment | EC | gene rule | PMID
rxn11834_c: 2-phenyl-1,3-propanediol monocarbamate:NAD+ oxidoreductase | 2-Phenyl-1,3-propanediol monocarbamate + NAD <=> 3-Carbamoyl-2-phenylpropionaldehyde + NADH + H+ | cytosol | 1.1.1.1 | myt:MYE_00095 | -
rxn11838_c: 4-hydroxy-5-phenyltetrahydro-1,3-oxazin-2-one:NAD+ oxidoreductase | 4-Hydroxy-5-phenyltetrahydro-1,3-oxazin-2-one + NAD => 5-Phenyl-1,3-oxazinane-2,4-dione + NADH + H+ | cytosol | 1.1.1.1 | myt:MYE_00095 | -
rxn11809_c: alcophosphamide:NAD+ oxidoreductase | Aldophosphamide + NADH + H+ <=> Alcophosphamide + NAD | cytosol | 1.1.1.1 | myt:MYE_00095 | -
rxn11808_c: 4-Glutathionyl Cyclophosphamide Hydrolase | GSH + Aldophosphamide <=> 4-Glutathionyl cyclophosphamide + H2O | cytosol | 2.5.1.18 | ech:ECH_0847 | -

Genes: myt:MYE_00095, ech:ECH_0847